Path2Models BMID000000140720: Phenylpropanoid biosynthesis
Organism: Mycobacterium bovis (strain BCG / Pasteur 1173P2)
5 reactions and 2 genes.
The model assigns no subsystems; reactions are grouped by the KEGG pathway of their KEGG reaction, so a group may be only a fragment of its pathway. Arrows are two-way because the pipeline did not curate directions.

- 4-hydroxycinnamyl alcohol <=> p-hydroxyphenyl lignin in the intracellular. Donor:hydrogen-peroxide oxidoreductase (EC 1.11.1.21, 1.11.1.7), encoded by BCG_1947c.
- coniferol <=> guaiacyl lignin in the intracellular. Donor:hydrogen-peroxide oxidoreductase (EC 1.11.1.21, 1.11.1.7), encoded by BCG_1947c.
- sinapyl alcohol <=> syringal lignin in the intracellular. Donor:hydrogen-peroxide oxidoreductase (EC 1.11.1.21, 1.11.1.7), encoded by BCG_1947c.
- H2O + cis-beta-D-glucosyl-2-hydroxycinnamate <=> cis-2-coumarate + D-glucopyranose in the intracellular. beta-D-Glucosyl-2-coumarinate glucohydrolase (EC 3.2.1.21), encoded by BCG_0223.
- H2O + coumarin <=> H(+) + cis-2-coumarate in the intracellular. R04999, no gene assigned.

Genes: BCG_1947c, BCG_0223